# Phospholipid Biosynthesis CL(14:0/16:0/16:1(9Z)/14:0) (SMP0603329)

Organism: Escherichia coli IAI39
Category: Metabolite Pathway / Metabolic

## Summary
Phospholipids are membrane components in E. coli. The major phospholipids of E. coli are phosphatidylethanolamine, phosphatidylglycerol, and cardiolipin. All phospholipids contain sn-glycerol-3-phosphate esterified with fatty acids at the sn-1 and sn-2 positions. The reaction starts from a glycerone phosphate (dihydroxyacetone phosphate) produced in glycolysis. The glycerone phosphate is transformed into an sn-glycerol 3-phosphate (glycerol 3 phosphate) by NADPH-driven glycerol-3-phosphate dehydrogenase. sn-Glycerol 3-phosphate is transformed to a 1-acyl-sn-glycerol 3-phosphate (lysophosphatidic acid). This can be achieved by an sn-glycerol-3-phosphate acyltransferase that interacts either with a long-chain acyl-CoA or with an acyl-[acp]. The 1-acyl-sn-glycerol 3-phosphate is transformed into a 1,2-diacyl-sn-glycerol 3-phosphate (phosphatidic acid) through a 1-acylglycerol-3-phosphate O-acyltransferase. This compound is then converted into a CPD-diacylglycerol through a CTP phosphatidate cytididyltransferase. CPD-diacylglycerol can be transformed either into an L-1-phosphatidylserine or an L-1-phosphatidylglycerol-phosphate through a phosphatidylserine synthase or a phosphatidylglycerophosphate synthase, respectively. The L-1-phosphatidylserine transforms into L-1-phosphatidylethanolamine through a phosphatidylserine decarboxylase. On the other hand, L-1-phosphatidylglycerol-phosphate gets transformed into an L-1-phosphatidyl-glycerol through a phosphatidylglycerophosphatase. These 2 products combine to produce a cardiolipin and an ethanolamine. The L-1 phosphatidyl-glycerol can also interact with cardiolipin synthase resulting in a glycerol and a cardiolipin.

## References
PMID 8041620, PMID 9278503, PMID 16738553, PMID 10074094, PMID 6251087, PMID 6997313, PMID 1557036, PMID 2995358, PMID 2002065, PMID 9205837, PMID 3042771, PMID 7610040, PMID 3003065, PMID 8195097, PMID 9097040, PMID 2846511, PMID 8940025